One subsystem of The Consensus Genome-Scale Metabolic Model of Yeast (ModelSEED/ModelSEEDDatabase), a genome-scale metabolic model of an organism or community that the file does not name: 21 reactions and 28 genes.

- ATP + L-cysteine + L-glutamate → ADP + H+ + L-gamma-glutamyl-L-cysteine + phosphate in the cytoplasm. gamma-glutamylcysteine synthetase (EC 6.3.2.2), encoded by COBRAProtein471. KEGG R00894; MetaNetX MNXR100074.
- ATP + L-gamma-glutamyl-L-cysteine + L-glycine → ADP + glutathione + H+ + phosphate in the cytoplasm. glutathione synthetase (EC 6.3.2.3), encoded by COBRAProtein766. KEGG R00497; MetaNetX MNXR100450.
- glutathione + L-alanine → L-cysteinylglycine + L-gamma-glutamyl-L-alanine in the cytoplasm. g-glutamyltransferase (EC 2.3.2.2, 3.4.19.13), encoded by COBRAProtein625. MetaNetX MNXR100451.
- 2 glutathione + hydrogen peroxide ⇌ glutathione disulfide + 2 H2O in the cytoplasm. glutathione peridoxase (EC 1.11.1.15, 1.11.1.9), encoded by COBRAProtein938 or COBRAProtein84 or COBRAProtein102 or COBRAProtein231 or COBRAProtein459 or COBRAProtein525. KEGG R00274; MetaNetX MNXR100446.
- glutathione disulfide + H+ + NADPH → 2 glutathione + NADP(+) in the cytoplasm. glutathione oxidoreductase (EC 1.8.1.7), encoded by (COBRAProtein102 and COBRAProtein853) or (COBRAProtein172 and COBRAProtein853) or (COBRAProtein231 and COBRAProtein853) or (COBRAProtein283 and COBRAProtein853). KEGG R00115; MetaNetX MNXR100098.
- D-glucose 6-phosphate + NADP(+) → 6-O-phosphono-D-glucono-1,5-lactone + H+ + NADPH in the cytoplasm. glucose 6-phosphate dehydrogenase (EC 1.1.1.49), encoded by COBRAProtein736. PMID 2269430. KEGG R00835; MetaNetX MNXR99907.
- isocitrate + NADP(+) ⇌ 2-oxoglutarate + CO2 + NADPH in the cytoplasm. isocitrate dehydrogenase (NADP) (EC 1.1.1.42), encoded by COBRAProtein611. PMID 9175438. MetaNetX MNXR100781.
- 6-phospho-D-gluconate + NADP(+) → CO2 + D-ribulose 5-phosphate + NADPH in the cytoplasm. phosphogluconate dehydrogenase (EC 1.1.1.44), encoded by COBRAProtein377 or COBRAProtein425. PMID 24626. KEGG R01528; MetaNetX MNXR100389.
- glutathione disulfide + H+ + NADPH → 2 glutathione + NADP(+) in the mitochondrion. glutathione oxidoreductase (EC 1.8.1.7), encoded by COBRAProtein848 and COBRAProtein853. PMID 14672937. KEGG R00115; MetaNetX MNXR100098.
- isocitrate + NADP(+) → 2-oxoglutarate + CO2 + NADPH in the mitochondrion. isocitrate dehydrogenase (EC 1.1.1.42), encoded by COBRAProtein131. PMID 1989987, 8099357. KEGG R00267; MetaNetX MNXR100781.
- isocitrate + NADP(+) → 2-oxoglutarate + CO2 + NADPH in the peroxisome. isocitrate dehydrogenase (NADP+), peroxisomal (EC 1.1.1.42), encoded by COBRAProtein717. PMID 9175438. KEGG R00267; MetaNetX MNXR100781.
- H+ + ornithine → CO2 + putrescine in the cytoplasm. ornithine decarboxylase (EC 4.1.1.17), encoded by COBRAProtein549. MetaNetX MNXR102209.
- putrescine + S-adenosylmethioninamine → 5'-S-methyl-5'-thioadenosine + H+ + spermidine in the cytoplasm. spermidine synthase (EC 2.5.1.16), encoded by COBRAProtein893. KEGG R01920; MetaNetX MNXR95860.
- S-adenosylmethioninamine + spermidine → 5'-S-methyl-5'-thioadenosine + H+ + spermine in the cytoplasm. spermine synthase (EC 2.5.1.22), encoded by COBRAProtein604. KEGG R02869; MetaNetX MNXR96042.
- ADP + TRX1 → dADP + H2O + TRX1 disulphide in the cytoplasm. ribonucleotide reductase (EC 1.17.4.1), encoded by COBRAProtein273 or COBRAProtein359 or COBRAProtein436 or COBRAProtein461. KEGG R02017; MetaNetX MNXR104060.
- ADP + TRX1 → dADP + H2O + TRX1 disulphide in the nucleus. ribonucleotide reductase (EC 1.17.4.1), encoded by COBRAProtein273 or COBRAProtein359 or COBRAProtein436 or COBRAProtein461. KEGG R02017; MetaNetX MNXR104060.
- CDP + TRX1 → dCDP + H2O + TRX1 disulphide in the cytoplasm. ribonucleotide reductase (EC 1.17.4.1), encoded by COBRAProtein273 or COBRAProtein359 or COBRAProtein436 or COBRAProtein461. KEGG R02024; MetaNetX MNXR104064.
- CDP + TRX1 → dCDP + H2O + TRX1 disulphide in the nucleus. ribonucleotide reductase (EC 1.17.4.1), encoded by COBRAProtein273 or COBRAProtein359 or COBRAProtein436 or COBRAProtein461. KEGG R02024; MetaNetX MNXR104064.
- GDP + TRX1 → dGDP + H2O + TRX1 disulphide in the cytoplasm. ribonucleotide reductase (EC 1.17.4.1), encoded by COBRAProtein273 or COBRAProtein359 or COBRAProtein436 or COBRAProtein461. KEGG R02019; MetaNetX MNXR104062.
- GDP + TRX1 → dGDP + H2O + TRX1 disulphide in the nucleus. ribonucleotide reductase (EC 1.17.4.1), encoded by COBRAProtein273 or COBRAProtein359 or COBRAProtein436 or COBRAProtein461. KEGG R02019; MetaNetX MNXR104062.
- H+ + NADPH + TRX1 disulphide → NADP(+) + TRX1 in the mitochondrion. thioredoxin reductase (NADPH) (EC 1.8.1.7, 1.8.1.9), encoded by (COBRAProtein121 and COBRAProtein417) or (COBRAProtein121 and COBRAProtein853). PMID 15701801. KEGG R02016; MetaNetX MNXR104766.

Genes: COBRAProtein625, COBRAProtein471, COBRAProtein736, COBRAProtein102, COBRAProtein853, COBRAProtein172, COBRAProtein231, COBRAProtein283, COBRAProtein848, COBRAProtein938, COBRAProtein84, COBRAProtein459, COBRAProtein525, COBRAProtein766, COBRAProtein611, COBRAProtein717, COBRAProtein549, COBRAProtein377, COBRAProtein425, COBRAProtein273, COBRAProtein359, COBRAProtein436, COBRAProtein461, COBRAProtein893, COBRAProtein604, COBRAProtein121, COBRAProtein417, COBRAProtein131

Subsystem: Glutathione metabolism